One subsystem of AGORA2 Acinetobacter haemolyticus NIPH 261, a genome-scale metabolic model of Acinetobacter haemolyticus NIPH 261, version 2.01: 182 reactions and 30 genes (part 2 of 2).

- CTP + H+ + 1,2-diisotetradecanoyl-sn-glycerol 3-phosphate (12-methyl-tridecanoyl, iso-C14) → CDP-1,2-diisotetradecanoylglycerol (12-methyl-tridecanoyl, iso-C14) + Diphosphate in the cytosol. isotetradecanoyl-phosphatidate cytidylyltransferase (EC 2.7.7.41), encoded by g.31235.CDS.2165.
- CDP-1,2-diisotetradecanoylglycerol (12-methyl-tridecanoyl, iso-C14) + Glycerol 3-phosphate → CMP + H+ + Phosphatidylglycerophosphate (12-methyltridecanoyl, iso-C14) in the cytosol. isotetradecanoyl-CDPdiacylglycerolsn-glycerol-3-phosphate 3-phosphatidyltransferase (EC 2.7.8.5), encoded by g.31235.CDS.266.
- H2O + Phosphatidylglycerophosphate (12-methyltridecanoyl, iso-C14) → Phosphatidylglycerol (12-methyltridecanoyl, iso-C14) + phosphate in the cytosol. isotetradecanoyl-Phosphatidylglycerophosphate phosphohydrolase (EC 3.1.3.27), encoded by g.31235.CDS.750.
- CDP-1,2-diisotetradecanoylglycerol (12-methyl-tridecanoyl, iso-C14) + L-serine → CMP + H+ + Phosphatidylserine (12-methyl-tridecanoyl, iso-C14) in the cytosol. isotetradecanoyl-CDPdiacylglycerol-serine O-phosphatidyltransferase (EC 2.7.8.8), encoded by g.31235.CDS.287.
- H+ + Phosphatidylserine (12-methyl-tridecanoyl, iso-C14) → CO2 + Phosphatidylethanolamine (12-methyl-tridecanoyl, iso-C14) in the cytosol. isotetradecanoyl-phosphatidylserine decarboxylase (EC 4.1.1.65), encoded by g.31235.CDS.954.
- Glycerol 3-phosphate + H+ + fa3coa,Iso-C15:0 CoA Isopentadecanoyl-CoA → 1-isopentadecanoyl-sn-glycerol 3-phosphate (13-methyl-tetradecanoyl, iso-C15) + CoA in the cytosol. isopentadecanoyl-glycerol-3-phosphate O-acyltransferase (EC 2.3.1.15), encoded by g.31235.CDS.735.
- 1-isopentadecanoyl-sn-glycerol 3-phosphate (13-methyl-tetradecanoyl, iso-C15) + fa3coa,Iso-C15:0 CoA Isopentadecanoyl-CoA → CoA + H+ + 1,2-diisopentadecanoyl-sn-glycerol 3-phosphate (13-methyl-tetradecanoyl, iso-C15) in the cytosol. isopentadecanoyl-1-acylglycerol-3-phosphate O-acyltransferase (EC 2.3.1.51), encoded by g.31235.CDS.824 or g.31235.CDS.1329 or g.31235.CDS.1839.
- CTP + H+ + 1,2-diisopentadecanoyl-sn-glycerol 3-phosphate (13-methyl-tetradecanoyl, iso-C15) → CDP-1,2-diisopentadecanoylglycerol (13-methyl-tetradecanoyl, iso-C15) + Diphosphate in the cytosol. isopentadecanoyl-phosphatidate cytidylyltransferase (EC 2.7.7.41), encoded by g.31235.CDS.2165.
- CDP-1,2-diisopentadecanoylglycerol (13-methyl-tetradecanoyl, iso-C15) + Glycerol 3-phosphate → CMP + H+ + Phosphatidylglycerophosphate (13-methyltetradecanoyl, iso-C15) in the cytosol. isopentadecanoyl-CDPdiacylglycerolsn-glycerol-3-phosphate 3-phosphatidyltransferase (EC 2.7.8.5), encoded by g.31235.CDS.266.
- H2O + Phosphatidylglycerophosphate (13-methyltetradecanoyl, iso-C15) → Phosphatidylglycerol (13-methyltetradecanoyl, iso-C15) + phosphate in the cytosol. isopentadecanoyl-Phosphatidylglycerophosphate phosphohydrolase (EC 3.1.3.27), encoded by g.31235.CDS.750.
- CDP-1,2-diisopentadecanoylglycerol (13-methyl-tetradecanoyl, iso-C15) + L-serine → CMP + H+ + Phosphatidylserine (13-methyl-tetradecanoyl, iso-C15) in the cytosol. isopentadecanoyl-CDPdiacylglycerol-serine O-phosphatidyltransferase (EC 2.7.8.8), encoded by g.31235.CDS.287.
- H+ + Phosphatidylserine (13-methyl-tetradecanoyl, iso-C15) → CO2 + Phosphatidylethanolamine (13-methyl-tetradecanoyl, iso-C15) in the cytosol. isopentadecanoyl-phosphatidylserine decarboxylase (EC 4.1.1.65), encoded by g.31235.CDS.954.
- Glycerol 3-phosphate + H+ + fa6coa,Iso-C16:0 CoA Isohexadecanoyl-CoA → 1-isohexadecanoyl-sn-glycerol 3-phosphate (14-methyl-pentadecanoyl, iso-C16) + CoA in the cytosol. isohexadecanoyl-glycerol-3-phosphate O-acyltransferase (EC 2.3.1.15), encoded by g.31235.CDS.735.
- 1-isohexadecanoyl-sn-glycerol 3-phosphate (14-methyl-pentadecanoyl, iso-C16) + fa6coa,Iso-C16:0 CoA Isohexadecanoyl-CoA → CoA + H+ + 1,2-diisohexadecanoyl-sn-glycerol 3-phosphate (14-methyl-pentadecanoyl, iso-C16) in the cytosol. isohexadecanoyl-1-acylglycerol-3-phosphate O-acyltransferase (EC 2.3.1.51), encoded by g.31235.CDS.1839 or g.31235.CDS.824 or g.31235.CDS.1329.
- CTP + H+ + 1,2-diisohexadecanoyl-sn-glycerol 3-phosphate (14-methyl-pentadecanoyl, iso-C16) → CDP-1,2-diisohexadecanoylglycerol (14-methyl-pentadecanoyl, iso-C16) + Diphosphate in the cytosol. isohexadecanoyl-phosphatidate cytidylyltransferase (EC 2.7.7.41), encoded by g.31235.CDS.2165.
- CDP-1,2-diisohexadecanoylglycerol (14-methyl-pentadecanoyl, iso-C16) + Glycerol 3-phosphate → CMP + H+ + Phosphatidylglycerophosphate (14-methylpentadecanoyl, iso-C16) in the cytosol. isohexadecanoyl-CDPdiacylglycerolsn-glycerol-3-phosphate 3-phosphatidyltransferase (EC 2.7.8.5), encoded by g.31235.CDS.266.
- H2O + Phosphatidylglycerophosphate (14-methylpentadecanoyl, iso-C16) → Phosphatidylglycerol (14-methylpentadecanoyl, iso-C16) + phosphate in the cytosol. isohexadecanoyl-Phosphatidylglycerophosphate phosphohydrolase (EC 3.1.3.27), encoded by g.31235.CDS.750.
- CDP-1,2-diisohexadecanoylglycerol (14-methyl-pentadecanoyl, iso-C16) + L-serine → CMP + H+ + Phosphatidylserine (14-methyl-pentadecanoyl, iso-C16) in the cytosol. isohexadecanoyl-CDPdiacylglycerol-serine O-phosphatidyltransferase (EC 2.7.8.8), encoded by g.31235.CDS.287.
- H+ + Phosphatidylserine (14-methyl-pentadecanoyl, iso-C16) → CO2 + Phosphatidylethanolamine (14-methyl-pentadecanoyl, iso-C16) in the cytosol. isohexadecanoyl-phosphatidylserine decarboxylase (EC 4.1.1.65), encoded by g.31235.CDS.954.
- Glycerol 3-phosphate + fa11coa, Iso-C17:0 CoA Isoheptadecanoyl-CoA → 1-isoheptadecanoyl-sn-glycerol 3-phosphate (15-methyl-hexadecanoyl, iso-C17) + CoA in the cytosol. isoheptadecanoyl-glycerol-3-phosphate O-acyltransferase (EC 2.3.1.15), encoded by g.31235.CDS.735.
- 1-isoheptadecanoyl-sn-glycerol 3-phosphate (15-methyl-hexadecanoyl, iso-C17) + fa11coa, Iso-C17:0 CoA Isoheptadecanoyl-CoA → CoA + 1,2-diisoheptadecanoyl-sn-glycerol 3-phosphate (15-methyl-hexadecanoyl, iso-C17) in the cytosol. isoheptadecanoyl-1-acylglycerol-3-phosphate O-acyltransferase (EC 2.3.1.51), encoded by g.31235.CDS.824 or g.31235.CDS.1329 or g.31235.CDS.1839.
- CTP + H+ + 1,2-diisoheptadecanoyl-sn-glycerol 3-phosphate (15-methyl-hexadecanoyl, iso-C17) → CDP-1,2-diisoheptadecanoylglycerol (15-methyl-hexadecanoyl, iso-C17) + Diphosphate in the cytosol. isoheptadecanoyl-phosphatidate cytidylyltransferase (EC 2.7.7.41), encoded by g.31235.CDS.2165.
- CDP-1,2-diisoheptadecanoylglycerol (15-methyl-hexadecanoyl, iso-C17) + Glycerol 3-phosphate → CMP + H+ + Phosphatidylglycerophosphate (15-methyl-hexadecanoyl, iso-C17) in the cytosol. isoheptadecanoyl-CDPdiacylglycerolsn-glycerol-3-phosphate 3-phosphatidyltransferase (EC 2.7.8.5), encoded by g.31235.CDS.266.
- H2O + Phosphatidylglycerophosphate (15-methyl-hexadecanoyl, iso-C17) → Phosphatidylglycerol (15-methyl-hexadecanoyl, iso-C17) + phosphate in the cytosol. isoheptadecanoyl-Phosphatidylglycerophosphate phosphohydrolase (EC 3.1.3.27), encoded by g.31235.CDS.750.
- CDP-1,2-diisoheptadecanoylglycerol (15-methyl-hexadecanoyl, iso-C17) + L-serine → CMP + H+ + Phosphatidylserine (15-methyl-hexadecanoyl, iso-C17) in the cytosol. isoheptadecanoyl-CDPdiacylglycerol-serine O-phosphatidyltransferase (EC 2.7.8.8), encoded by g.31235.CDS.287.
- H+ + Phosphatidylserine (15-methyl-hexadecanoyl, iso-C17) → CO2 + Phosphatidylethanolamine (15-methyl-hexadecanoyl, iso-C17) in the cytosol. isoheptadecanoyl-phosphatidylserine decarboxylase (EC 4.1.1.65), encoded by g.31235.CDS.954.
- Glycerol 3-phosphate + NAD+ ⇌ Dihydroxyacetone phosphate + H+ + NADH in the cytosol. Glycerol-3-Phosphate Dehydrogenase (NAD) (EC 1.1.1.94), encoded by g.31235.CDS.1665 or g.31235.CDS.1665.
- Dihydroxyacetone phosphate + H2O → glycerone + phosphate in the cytosol. Alkaline Phosphatase (EC 3.1.3.1), encoded by g.31235.CDS.1292 or g.31235.CDS.214 or g.31235.CDS.630 or g.31235.CDS.53 or g.31235.CDS.96 or g.31235.CDS.118.
- Glycerol 3-phosphate + NADP+ → Dihydroxyacetone phosphate + H+ + NADPH in the cytosol. glycerol-3-phosphate dehydrogenase (NADP) (EC 1.1.1.94), encoded by g.31235.CDS.1665 or g.31235.CDS.1665.
- Glycerol 3-phosphate + Ubiquinone-8 → Dihydroxyacetone phosphate + Ubiquinol-8 in the cytosol. glycerol-3-phosphate dehydrogenase (ubiquinone-8) (EC 1.1.99.5), encoded by g.31235.CDS.2991.
- Glycerol 3-phosphate + Menaquinone 8 → Dihydroxyacetone phosphate + Menaquinol 8 in the cytosol. glycerol-3-phosphate dehydrogenase (menaquinone-8) (EC 1.1.99.5), encoded by g.31235.CDS.2991.
- 2-Demethylmenaquinone 8 + Glycerol 3-phosphate → 2-Demethylmenaquinol 8 + Dihydroxyacetone phosphate in the cytosol. glycerol-3-phosphate dehydrogenase (demethylmenaquinone-8) (EC 1.1.99.5), encoded by g.31235.CDS.2991.
- FAD + Glycerol 3-phosphate → Dihydroxyacetone phosphate + FADH2 in the cytosol. glycerol 3 phosphate dehydrogenase FAD irreversible, encoded by g.31235.CDS.2991.
- CDP-1,2-ditetradecanoylglycerol + L-serine → CMP + H+ + phosphatidylserine (ditetradecanoyl, n-C14:0) in the cytosol. Phosphatidylserine syntase (n-C14:0) (EC 2.7.8.8), encoded by g.31235.CDS.287.
- H+ + phosphatidylserine (ditetradecanoyl, n-C14:0) → CO2 + phosphatidylethanolamine (ditetradecanoyl, n-C14:0) in the cytosol. Phosphatidylserine decarboxylase (n-C14:0) (EC 4.1.1.65), encoded by g.31235.CDS.954.
- ATP + CoA + Pimelate → AMP + Pimeloyl-CoA + Diphosphate in the cytosol. 6-carboxyhexanoate-CoA ligase (EC 6.2.1.14), no gene assigned.
- 1,2-Diacyl-sn-glycerol (didodecanoyl, n-C12:0) + ATP → ADP + H+ + 1,2-didodecanoyl-sn-glycerol 3-phosphate in the cytosol. diacylglycerol kinase (n-C12:0) (EC 2.7.1.107), encoded by g.31235.CDS.2537.
- 1,2-Diacyl-sn-glycerol (ditetradecanoyl, n-C14:0) + ATP → ADP + H+ + 1,2-ditetradecanoyl-sn-glycerol 3-phosphate in the cytosol. diacylglycerol kinase (n-C14:0) (EC 2.7.1.107), encoded by g.31235.CDS.2537.
- 1,2-Diacyl-sn-glycerol (ditetradec-7-enoyl, n-C14:1) + ATP → ADP + H+ + 1,2-ditetradec-7-enoyl-sn-glycerol 3-phosphate in the cytosol. diacylglycerol kinase (n-C14:1) (EC 2.7.1.107), encoded by g.31235.CDS.2537.
- 1,2-Diacyl-sn-glycerol (dihexadecanoyl, n-C16:0) + ATP → ADP + H+ + 1,2-dihexadecanoyl-sn-glycerol 3-phosphate in the cytosol. diacylglycerol kinase (n-C16:0) (EC 2.7.1.107), encoded by g.31235.CDS.2537.
- 1,2-Diacyl-sn-glycerol (dihexadec-9-enoyl, n-C16:1) + ATP → ADP + H+ + 1,2-dihexadec-9-enoyl-sn-glycerol 3-phosphate in the cytosol. diacylglycerol kinase (n-C16:1) (EC 2.7.1.107), encoded by g.31235.CDS.2537.
- 1,2-Diacyl-sn-glycerol (dioctadecanoyl, n-C18:0) + ATP → ADP + H+ + 1,2-dioctadecanoyl-sn-glycerol 3-phosphate in the cytosol. diacylglycerol kinase (n-C18:0) (EC 2.7.1.107), encoded by g.31235.CDS.2537.
- 1,2-Diacyl-sn-glycerol (dioctadec-11-enoyl, n-C18:1) + ATP → ADP + H+ + 1,2-dioctadec-11-enoyl-sn-glycerol 3-phosphate in the cytosol. diacylglycerol kinase (n-C18:1) (EC 2.7.1.107), encoded by g.31235.CDS.2537.
- sn-Glycero-3-phosphocholine + H2O → Choline + Glycerol 3-phosphate + H+ in the cytosol. Glycerophosphodiester Phosphodiesterase (Glycerophosphocholine) (EC 3.1.4.2, 3.1.4.46), encoded by g.31235.CDS.1510 or g.31235.CDS.862.
- 1,2-Dianteisoheptadecanoyl-sn-glycerol + ATP → ADP + H+ + 1,2-dianteisoheptadecanoyl-sn-glycerol 3-phosphate (14-methyl-hexadecanoyl, anteiso-C17) in the cytosol. anteisoheptadecanoyl-Diacylglycerol kinase (EC 2.7.1.107), encoded by g.31235.CDS.2537.
- 1,2-Dianteisopentadecanoyl-sn-glycerol + ATP → ADP + H+ + 1,2-dianteisopentadecanoyl-sn-glycerol 3-phosphate (12-methyl-tetradecanoyl, anteiso-C15) in the cytosol. anteisopentadecanoyl-Diacylglycerol kinase (EC 2.7.1.107), encoded by g.31235.CDS.2537.
- 1,2-Diisoheptadecanoyl-sn-glycerol + ATP → ADP + H+ + 1,2-diisoheptadecanoyl-sn-glycerol 3-phosphate (15-methyl-hexadecanoyl, iso-C17) in the cytosol. isoheptadecanoyl-Diacylglycerol kinase (EC 2.7.1.107), encoded by g.31235.CDS.2537.
- 1,2-Diisohexadecanoyl-sn-glycerol + ATP → ADP + H+ + 1,2-diisohexadecanoyl-sn-glycerol 3-phosphate (14-methyl-pentadecanoyl, iso-C16) in the cytosol. isohexadecanoyl-Diacylglycerol kinase (EC 2.7.1.107), encoded by g.31235.CDS.2537.
- 1,2-Diisopentadecanoyl-sn-glycerol + ATP → ADP + H+ + 1,2-diisopentadecanoyl-sn-glycerol 3-phosphate (13-methyl-tetradecanoyl, iso-C15) in the cytosol. isopentadecanoyl-Diacylglycerol kinase (EC 2.7.1.107), encoded by g.31235.CDS.2537.
- 1,2-Diisotetradecanoyl-sn-glycerol + ATP → ADP + H+ + 1,2-diisotetradecanoyl-sn-glycerol 3-phosphate (12-methyl-tridecanoyl, iso-C14) in the cytosol. isotetradecanoyl-Diacylglycerol kinase (EC 2.7.1.107), encoded by g.31235.CDS.2537.
- 1-Acyl-sn-glycero-3-phosphoethanolamine (n-C12:0) + H2O → laurate + sn-Glycero-3-phosphoethanolamine + H+ in the cytosol. Lysophospholipase L1 (2-acylglycerophosphoethanolamine, n-C12:0) (EC 3.1.1.5), encoded by g.31235.CDS.2694 or g.31235.CDS.2007 or g.31235.CDS.2231 or g.31235.CDS.2606.
- sn-Glycero-3-phosphoethanolamine + H2O → Ethanolamine + Glycerol 3-phosphate + H+ in the cytosol. Glycerophosphodiester phosphodiesterase (Glycerophosphoethanolamine) (EC 3.1.4.46), encoded by g.31235.CDS.1510 or g.31235.CDS.862.
- 1-Acyl-sn-glycero-3-phosphoethanolamine (n-C14:0) + H2O → sn-Glycero-3-phosphoethanolamine + H+ + tetradecanoate (n-C14:0) in the cytosol. Lysophospholipase L1 (2-acylglycerophosphoethanolamine, n-C14:0) (EC 3.1.1.5), encoded by g.31235.CDS.2606 or g.31235.CDS.2007 or g.31235.CDS.2694 or g.31235.CDS.2231.
- 1-Acyl-sn-glycero-3-phosphoethanolamine (n-C14:1) + H2O → sn-Glycero-3-phosphoethanolamine + H+ + tetradecenoate (n-C14:1) in the cytosol. Lysophospholipase L1 (2-acylglycerophosphoethanolamine, n-C14:1) (EC 3.1.1.5), encoded by g.31235.CDS.2606 or g.31235.CDS.2231 or g.31235.CDS.2007 or g.31235.CDS.2694.
- 1-Acyl-sn-glycero-3-phosphoethanolamine (n-C16:0) + H2O → sn-Glycero-3-phosphoethanolamine + H+ + Hexadecanoate (n-C16:0) in the cytosol. Lysophospholipase L1 (2-acylglycerophosphoethanolamine, n-C16:0) (EC 3.1.1.5), encoded by g.31235.CDS.2694 or g.31235.CDS.2007 or g.31235.CDS.2231 or g.31235.CDS.2606.
- 1-Acyl-sn-glycero-3-phosphoethanolamine (n-C16:1) + H2O → sn-Glycero-3-phosphoethanolamine + H+ + Hexadecenoate (n-C16:1) in the cytosol. Lysophospholipase L1 (2-acylglycerophosphoethanolamine, n-C16:1) (EC 3.1.1.5), encoded by g.31235.CDS.2606 or g.31235.CDS.2007 or g.31235.CDS.2694 or g.31235.CDS.2231.
- 1-Acyl-sn-glycero-3-phosphoethanolamine (n-C18:0) + H2O → sn-Glycero-3-phosphoethanolamine + H+ + octadecanoate (n-C18:0) in the cytosol. Lysophospholipase L1 (2-acylglycerophosphoethanolamine, n-C18:0) (EC 3.1.1.5), encoded by g.31235.CDS.2606 or g.31235.CDS.2694 or g.31235.CDS.2007 or g.31235.CDS.2231.
- 1-Acyl-sn-glycero-3-phosphoethanolamine (n-C18:1) + H2O → sn-Glycero-3-phosphoethanolamine + H+ + octadecenoate (n-C18:1) in the cytosol. Lysophospholipase L1 (2-acylglycerophosphoethanolamine, n-C18:1) (EC 3.1.1.5), encoded by g.31235.CDS.2606 or g.31235.CDS.2231 or g.31235.CDS.2694 or g.31235.CDS.2007.
- 1-Acyl-sn-glycero-3-phosphoglycerol (n-C12:0) + H2O → laurate + Glycerophosphoglycerol + H+ in the cytosol. Lysophospholipase L1 (2-acylglycerophosphoglycerol, n-C12:0) (EC 3.1.1.5), encoded by g.31235.CDS.2606 or g.31235.CDS.2007 or g.31235.CDS.2694 or g.31235.CDS.2231.
- Glycerophosphoglycerol + H2O → Glycerol 3-phosphate + Glycerol + H+ in the cytosol. Glycerophosphodiester phosphodiesterase (Glycerophosphoglycerol) (EC 3.1.4.46), encoded by g.31235.CDS.862 or g.31235.CDS.1510.
- 1-Acyl-sn-glycero-3-phosphoglycerol (n-C14:0) + H2O → Glycerophosphoglycerol + H+ + tetradecanoate (n-C14:0) in the cytosol. Lysophospholipase L1 (2-acylglycerophosphoglycerol, n-C14:0) (EC 3.1.1.5), encoded by g.31235.CDS.2231 or g.31235.CDS.2007 or g.31235.CDS.2694 or g.31235.CDS.2606.
- 1-Acyl-sn-glycero-3-phosphoglycerol (n-C14:1) + H2O → Glycerophosphoglycerol + H+ + tetradecenoate (n-C14:1) in the cytosol. Lysophospholipase L1 (2-acylglycerophosphoglycerol, n-C14:1) (EC 3.1.1.5), encoded by g.31235.CDS.2231 or g.31235.CDS.2694 or g.31235.CDS.2007 or g.31235.CDS.2606.
- 1-Acyl-sn-glycero-3-phosphoglycerol (n-C16:0) + H2O → Glycerophosphoglycerol + H+ + Hexadecanoate (n-C16:0) in the cytosol. Lysophospholipase L1 (2-acylglycerophosphoglycerol, n-C16:0) (EC 3.1.1.5), encoded by g.31235.CDS.2606 or g.31235.CDS.2694 or g.31235.CDS.2007 or g.31235.CDS.2231.
- 1-Acyl-sn-glycero-3-phosphoglycerol (n-C16:1) + H2O → Glycerophosphoglycerol + H+ + Hexadecenoate (n-C16:1) in the cytosol. Lysophospholipase L1 (2-acylglycerophosphoglycerol, n-C16:1) (EC 3.1.1.5), encoded by g.31235.CDS.2231 or g.31235.CDS.2007 or g.31235.CDS.2694 or g.31235.CDS.2606.
- 1-Acyl-sn-glycero-3-phosphoglycerol (n-C18:0) + H2O → Glycerophosphoglycerol + H+ + octadecanoate (n-C18:0) in the cytosol. Lysophospholipase L1 (2-acylglycerophosphoglycerol, n-C18:0) (EC 3.1.1.5), encoded by g.31235.CDS.2694 or g.31235.CDS.2007 or g.31235.CDS.2231 or g.31235.CDS.2606.
- 1-Acyl-sn-glycero-3-phosphoglycerol (n-C18:1) + H2O → Glycerophosphoglycerol + H+ + octadecenoate (n-C18:1) in the cytosol. Lysophospholipase L1 (2-acylglycerophosphoglycerol, n-C18:1) (EC 3.1.1.5), encoded by g.31235.CDS.2606 or g.31235.CDS.2231 or g.31235.CDS.2694 or g.31235.CDS.2007.
- 2-dodecanoyl-sn-glycerol 3-phosphate + H2O → laurate + Glycerol 3-phosphate + 2 H+ in the cytosol. Lysophospholipase L2 (2-acylglycerophosphotidate, n-C12:0) (EC 3.1.1.5), encoded by g.31235.CDS.2606 or g.31235.CDS.2694 or g.31235.CDS.2007 or g.31235.CDS.2231.
- 2-tetradecanoyl-sn-glycerol 3-phosphate + H2O → Glycerol 3-phosphate + 2 H+ + tetradecanoate (n-C14:0) in the cytosol. Lysophospholipase L2 (2-acylglycerophosphotidate, n-C14:0) (EC 3.1.1.5), encoded by g.31235.CDS.2606 or g.31235.CDS.2231 or g.31235.CDS.2694 or g.31235.CDS.2007.
- 2-tetradec-7-enoyl-sn-glycerol 3-phosphate + H2O → Glycerol 3-phosphate + 2 H+ + tetradecenoate (n-C14:1) in the cytosol. Lysophospholipase L2 (2-acylglycerophosphotidate, n-C14:1) (EC 3.1.1.5), encoded by g.31235.CDS.2694 or g.31235.CDS.2007 or g.31235.CDS.2231 or g.31235.CDS.2606.
- 2-hexadecanoyl-sn-glycerol 3-phosphate + H2O → Glycerol 3-phosphate + 2 H+ + Hexadecanoate (n-C16:0) in the cytosol. Lysophospholipase L2 (2-acylglycerophosphotidate, n-C16:0) (EC 3.1.1.5), encoded by g.31235.CDS.2606 or g.31235.CDS.2007 or g.31235.CDS.2694 or g.31235.CDS.2231.
- 2-hexadec-9-enoyl-sn-glycerol 3-phosphate + H2O → Glycerol 3-phosphate + 2 H+ + Hexadecenoate (n-C16:1) in the cytosol. Lysophospholipase L2 (2-acylglycerophosphotidate, n-C16:1) (EC 3.1.1.5), encoded by g.31235.CDS.2606 or g.31235.CDS.2694 or g.31235.CDS.2007 or g.31235.CDS.2231.
- 2-octadecanoyl-sn-glycerol 3-phosphate + H2O → Glycerol 3-phosphate + 2 H+ + octadecanoate (n-C18:0) in the cytosol. Lysophospholipase L2 (2-acylglycerophosphotidate, n-C18:0) (EC 3.1.1.5), encoded by g.31235.CDS.2694 or g.31235.CDS.2007 or g.31235.CDS.2231 or g.31235.CDS.2606.
- 2-octadec-11-enoyl-sn-glycerol 3-phosphate + H2O → Glycerol 3-phosphate + 2 H+ + octadecenoate (n-C18:1) in the cytosol. Lysophospholipase L2 (2-acylglycerophosphotidate, n-C18:1) (EC 3.1.1.5), encoded by g.31235.CDS.2231 or g.31235.CDS.2694 or g.31235.CDS.2007 or g.31235.CDS.2606.
- 2-Acyl-sn-glycero-3-phosphoethanolamine (n-C12:0) + H2O → laurate + sn-Glycero-3-phosphoethanolamine + H+ in the cytosol. Lysophospholipase L2 (2-acylglycerophosphoethanolamine, n-C12:0) (EC 3.1.1.5), encoded by g.31235.CDS.2606 or g.31235.CDS.2694 or g.31235.CDS.2007 or g.31235.CDS.2231.
- 2-Acyl-sn-glycero-3-phosphoethanolamine (n-C14:0) + H2O → sn-Glycero-3-phosphoethanolamine + H+ + tetradecanoate (n-C14:0) in the cytosol. Lysophospholipase L2 (2-acylglycerophosphoethanolamine, n-C14:0) (EC 3.1.1.5), encoded by g.31235.CDS.2606 or g.31235.CDS.2694 or g.31235.CDS.2007 or g.31235.CDS.2231.
- 2-Acyl-sn-glycero-3-phosphoethanolamine (n-C14:1) + H2O → sn-Glycero-3-phosphoethanolamine + H+ + tetradecenoate (n-C14:1) in the cytosol. Lysophospholipase L2 (2-acylglycerophosphoethanolamine, n-C14:1) (EC 3.1.1.5), encoded by g.31235.CDS.2606 or g.31235.CDS.2694 or g.31235.CDS.2007 or g.31235.CDS.2231.
- 2-Acyl-sn-glycero-3-phosphoethanolamine (n-C16:0) + H2O → sn-Glycero-3-phosphoethanolamine + H+ + Hexadecanoate (n-C16:0) in the cytosol. Lysophospholipase L2 (2-acylglycerophosphoethanolamine, n-C16:0) (EC 3.1.1.5), encoded by g.31235.CDS.2606 or g.31235.CDS.2007 or g.31235.CDS.2694 or g.31235.CDS.2231.
- 2-Acyl-sn-glycero-3-phosphoethanolamine (n-C16:1) + H2O → sn-Glycero-3-phosphoethanolamine + H+ + Hexadecenoate (n-C16:1) in the cytosol. Lysophospholipase L2 (2-acylglycerophosphoethanolamine, n-C16:1) (EC 3.1.1.5), encoded by g.31235.CDS.2606 or g.31235.CDS.2231 or g.31235.CDS.2007 or g.31235.CDS.2694.
- 2-Acyl-sn-glycero-3-phosphoethanolamine (n-C18:0) + H2O → sn-Glycero-3-phosphoethanolamine + H+ + octadecanoate (n-C18:0) in the cytosol. Lysophospholipase L2 (2-acylglycerophosphoethanolamine, n-C18:0) (EC 3.1.1.5), encoded by g.31235.CDS.2007 or g.31235.CDS.2694 or g.31235.CDS.2231 or g.31235.CDS.2606.
- 2-Acyl-sn-glycero-3-phosphoethanolamine (n-C18:1) + H2O → sn-Glycero-3-phosphoethanolamine + H+ + octadecenoate (n-C18:1) in the cytosol. Lysophospholipase L2 (2-acylglycerophosphoethanolamine, n-C18:1) (EC 3.1.1.5), encoded by g.31235.CDS.2007 or g.31235.CDS.2694 or g.31235.CDS.2231 or g.31235.CDS.2606.
- 2-Acyl-sn-glycero-3-phosphoglycerol (n-C12:0) + H2O → laurate + Glycerophosphoglycerol + H+ in the cytosol. Lysophospholipase L2 (2-acylglycerophosphoglycerol, n-C12:0) (EC 3.1.1.5), encoded by g.31235.CDS.2606 or g.31235.CDS.2694 or g.31235.CDS.2007 or g.31235.CDS.2231.
- 2-Acyl-sn-glycero-3-phosphoglycerol (n-C14:0) + H2O → Glycerophosphoglycerol + H+ + tetradecanoate (n-C14:0) in the cytosol. Lysophospholipase L2 (2-acylglycerophosphoglycerol, n-C14:0) (EC 3.1.1.5), encoded by g.31235.CDS.2231 or g.31235.CDS.2694 or g.31235.CDS.2007 or g.31235.CDS.2606.
- 2-Acyl-sn-glycero-3-phosphoglycerol (n-C14:1) + H2O → Glycerophosphoglycerol + H+ + tetradecenoate (n-C14:1) in the cytosol. Lysophospholipase L2 (2-acylglycerophosphoglycerol, n-C14:1) (EC 3.1.1.5), encoded by g.31235.CDS.2231 or g.31235.CDS.2694 or g.31235.CDS.2007 or g.31235.CDS.2606.
- 2-Acyl-sn-glycero-3-phosphoglycerol (n-C16:0) + H2O → Glycerophosphoglycerol + H+ + Hexadecanoate (n-C16:0) in the cytosol. Lysophospholipase L2 (2-acylglycerophosphoglycerol, n-C16:0) (EC 3.1.1.5), encoded by g.31235.CDS.2606 or g.31235.CDS.2007 or g.31235.CDS.2694 or g.31235.CDS.2231.
- 2-Acyl-sn-glycero-3-phosphoglycerol (n-C16:1) + H2O → Glycerophosphoglycerol + H+ + Hexadecenoate (n-C16:1) in the cytosol. Lysophospholipase L2 (2-acylglycerophosphoglycerol, n-C16:1) (EC 3.1.1.5), encoded by g.31235.CDS.2606 or g.31235.CDS.2007 or g.31235.CDS.2694 or g.31235.CDS.2231.
- 2-Acyl-sn-glycero-3-phosphoglycerol (n-C18:0) + H2O → Glycerophosphoglycerol + H+ + octadecanoate (n-C18:0) in the cytosol. Lysophospholipase L2 (2-acylglycerophosphoglycerol, n-C18:0) (EC 3.1.1.5), encoded by g.31235.CDS.2606 or g.31235.CDS.2694 or g.31235.CDS.2007 or g.31235.CDS.2231.
- 2-Acyl-sn-glycero-3-phosphoglycerol (n-C18:1) + H2O → Glycerophosphoglycerol + H+ + octadecenoate (n-C18:1) in the cytosol. Lysophospholipase L2 (2-acylglycerophosphoglycerol, n-C18:1) (EC 3.1.1.5), encoded by g.31235.CDS.2231 or g.31235.CDS.2694 or g.31235.CDS.2007 or g.31235.CDS.2606.

Subsystem: Glycerophospholipid metabolism